L-proline biosynthesis I in Roseibium suaedae
Subsystem of Roseibium_suaedae (AuReMe/HoloInteract), a genome-scale metabolic model of Roseibium suaedae. It holds 4 reactions and 3 genes.

reaction | equation | compartment | EC | gene rule | PMID
glutamate 5-kinase | L-glutamate + ATP → γ-L-glutamyl 5-phosphate + ADP | cytosol | - | BUA94_RS01375 | -
glutamate-5-semialdehyde dehydrogenase | γ-L-glutamyl 5-phosphate + NADPH + H+ → L-glutamate-5-semialdehyde + phosphate + NADP+ | cytosol | - | BUA94_RS01380 | -
L-glutamate 5-semialdehyde dehydratase (spontaneous) | H+ + H2O + (S)-1-pyrroline-5-carboxylate ⇌ L-glutamate-5-semialdehyde | cytosol | - | - | -
pyrroline-5-carboxylate reductase | (S)-1-pyrroline-5-carboxylate + NAD(P)H + 2 H+ → L-proline + NAD(P)+ | cytosol | - | BUA94_RS11350 | -